# Cardiolipin Biosynthesis CL(i-15:0/16:0/21:0/i-24:0) (SMP0235999, PW237744)

Organism: Homo sapiens
Category: Metabolite Pathway / Metabolic

## Description
Cardiolipin (CL) is an important component of the inner mitochondrial membrane where it constitutes about 20% of the total lipid composition. It is essential for the optimal function of numerous enzymes that are involved in mitochondrial energy metabolism (Wikipedia). Cardiolipin biosynthesis occurs mainly in the mitochondria, but there also exists an alternative synthesis route for CDP-diacylglycerol that takes place in the endoplasmic reticulum. This second route may supplement this pathway. All membrane-localized enzymes are coloured dark green in the image. First, dihydroxyacetone phosphate (or glycerone phosphate) from glycolysis is used by the cytosolic enzyme glycerol-3-phosphate dehydrogenase [NAD(+)] to synthesize sn-glycerol 3-phosphate. Second, the mitochondrial outer membrane enzyme glycerol-3-phosphate acyltransferase esterifies an acyl-group to the sn-1 position of sn-glycerol 3-phosphate to form 1-acyl-sn-glycerol 3-phosphate (lysophosphatidic acid or LPA). Third, the enzyme 1-acyl-sn-glycerol-3-phosphate acyltransferase converts LPA into phosphatidic acid (PA or 1,2-diacyl-sn-glycerol 3-phosphate) by esterifying an acyl-group to the sn-2 position of the glycerol backbone. PA is then transferred to the inner mitochondrial membrane to continue cardiolipin synthesis. Fourth, magnesium-dependent phosphatidate cytidylyltransferase catalyzes the conversion of PA into CDP-diacylglycerol. Fifth, CDP-diacylglycerol--glycerol-3-phosphate 3-phosphatidyltransferase synthesizes phosphatidylglycerophosphate (PGP). Sixth, phosphatidylglycerophosphatase and protein-tyrosine phosphatase dephosphorylates PGP to form phosphatidylglycerol (PG). Last, cardiolipin synthase catalyzes the synthesis of cardiolipin by transferring a phosphatidyl group from a second CDP-diacylglycerol to PG. It requires a divalent metal cation cofactor.

## Reactions among these elements
1. Dihydroxyacetone phosphate + NADH => Glycerol 3-phosphate + NAD; catalysed by Glycerol-3-phosphate dehydrogenase [NAD(+)], cytoplasmic (GPD1)
2. Isopentadecanoyl-CoA + Glycerol 3-phosphate => Coenzyme A + LysoPA(i-15:0/0:0); catalysed by Glycerol-3-phosphate acyltransferase

## Proteins
Glycerol-3-phosphate dehydrogenase [NAD(+)], cytoplasmic (GPD1, P21695); 1-Acyl-sn-glycerol-3-phosphate acyltransferase epsilon (AGPAT5, Q9NUQ2); Phosphatidate cytidylyltransferase 2 (CDS2, O95674); CDP-diacylglycerol--glycerol-3-phosphate 3-phosphatidyltransferase, mitochondrial (PGS1, Q32NB8); Phosphatidylglycerophosphatase and protein-tyrosine phosphatase 1 (PTPMT1, Q8WUK0); Cardiolipin synthase (CRLS1, Q9UJA2); Glycerol-3-phosphate acyltransferase

## Genes in the diagram
GPAM

## Metabolites
Coenzyme A; Cytidine monophosphate; Cytidine triphosphate; Dihydroxyacetone phosphate; Glycerol 3-phosphate; Hydrogen Ion; Isopentadecanoyl-CoA; LysoPA(i-15:0/0:0); NAD; NADH; PA(i-15:0/16:0); PG(16:0/16:0); Phosphate; Pyrophosphate; Water

## References
PMID 16678169, PMID 21173190, PMID 22409430, PMID 18238778, PMID 24549054, PMID 7772607, PMID 14702039, PMID 17974005